One subsystem of akk_GCF_018847155.1 (Zhangjyfree/fast-mic-manuscript), a genome-scale metabolic model of an organism or community that the file does not name: 3 reactions and 1 gene.

1. L-glutamate 1-carboxy-lyase (4-aminobutanoate-forming), EC 4.1.1.15
   H+ + L-Glutamate => CO2 + GABA  (cytosol)
   Genes: NZ_CP072024_1_1418

2. L-aspartate 1-carboxy-lyase (beta-alanine-forming), EC 4.1.1.15
   H+ + L-Aspartate => CO2 + beta-Alanine  (cytosol)
   Genes: NZ_CP072024_1_1418

3. 3-Sulfo-L-alanine carboxy-lyase (taurine-forming), EC 4.1.1.15
   H+ + L-Cysteate => CO2 + Taurine  (cytosol)
   Genes: NZ_CP072024_1_1418

Subsystem: L-glutamate degradation IX (via 4-aminobutanoate)